Folate Metabolism in an organism or community that the file does not name
Subsystem of l_rhamnosus_GG (BioSystemsUM/lab_models), a genome-scale metabolic model of an organism or community that the file does not name. It holds 8 reactions and 10 genes.
The model file names no subsystems; reactions are grouped by the subsystem or pathway that their identifiers have in BiGG, VMH, KEGG or MetaCyc, so a group may be only a fragment of its pathway.

1. 5 formyltetrahydrofolate cyclo ligase (FTHFCL_1)
   5-Formyltetrahydrofolate + ATP => ADP + 5,10-Methenyltetrahydrofolate + Phosphate  (cytoplasm)
   Genes: LG00722

2. Methylenetetrahydrofolate dehydrogenase (NADP) (MTHFD), EC 1.5.1.5
   5,10-Methylenetetrahydrofolate + NADP+ <=> 5,10-Methenyltetrahydrofolate + NADPH  (cytoplasm)
   Genes: LG00808

3. Glycine cleavage system (GLYCL), EC 1.4.4.2, 1.8.1.4, 2.1.2.10
   Glycine + NAD+ + 5,6,7,8-Tetrahydrofolate => Ammonium + CO2 + 5,10-Methylenetetrahydrofolate + NADH  (cytoplasm)
   Genes: LG02615 or LG00195 or LG00072

4. 5,10-methylenetetrahydrofolate reductase (NADH) (MTHFR2), EC 1.5.1.20
   2 H+ + 5,10-Methylenetetrahydrofolate + NADH => 5-Methyltetrahydrofolate + NAD+  (cytoplasm)
   Genes: LG00596

5. 5, 10 methylenetetrahydrofolate reductase NADPH (MTHFR3), EC 1.5.1.20
   2 H+ + 5,10-Methylenetetrahydrofolate + NADPH => 5-Methyltetrahydrofolate + NADP+  (cytoplasm)
   Genes: LG00596

6. Dihydrofolate:NADP+ oxidoreductase One carbon pool by folate / Folate biosynthesis EC:1.5.1.3 (r0514)
   Folate + NADPH => 7,8-Dihydrofolate + NADP+  (cytoplasm)
   Genes: LG01398

7. Formate tetrahydrofolate ligase (FTHFLi), EC 6.3.4.3
   ATP + Formate + 5,6,7,8-Tetrahydrofolate => 10-Formyltetrahydrofolate + ADP + Phosphate  (cytoplasm)
   Genes: LG01465

8. TetrahydrofolateL glutamate gamma ligase ADP forming (THFGLUS), EC 6.3.2.17
   10-Formyltetrahydrofolate + ATP + L-Glutamate => 10-Formyltetrahydrofolyl L-glutamate + ADP + Phosphate  (cytoplasm)
   Genes: LG01102 or LG01262 or LG01102

Genes: LG00722, LG00596, LG02615, LG00195, LG00072, LG01102, LG01262, LG01398, LG01465, LG00808